Fructose and mannose metabolism in Limosilactobacillus fermentum
Subsystem of Lactobacillus fermentum NB-22 (Tjmoutinho/Lactobacillus), a genome-scale metabolic model of Limosilactobacillus fermentum. It holds 5 reactions and 6 genes.
The model file names no subsystems; reactions are grouped by the subsystem or pathway that their identifiers have in BiGG, VMH, KEGG or MetaCyc, so a group may be only a fragment of its pathway.

- ATP + D-Glyceraldehyde <-> ADP + H+ + Glyceraldehyde3-phosphate in the cytosol. ATP:D-glyceraldehyde 3-phosphotransferase (EC 2.7.1.28), encoded by 1408443_._3_._peg_._240.
- NAD + Sorbitol <-> NADH + H+ + D-Fructose in the cytosol. D-Glucitol:NAD+ 2-oxidoreductase (EC 1.1.1.124, 1.1.1.138, 1.1.1.14), encoded by 1408443_._3_._peg_._648 or 1408443_._3_._peg_._649.
- ATP + D-Fructose <-> ADP + H+ + D-fructose-1-phosphate in the cytosol. ATP:D-fructose 1-phosphotransferase (EC 2.7.1.3), encoded by 1408443_._3_._peg_._580.
- ATP + D-fructose-1-phosphate <-> ADP + H+ + D-fructose-1,6-bisphosphate in the cytosol. ATP:D-fructose-1-phosphate 6-phosphotransferase (EC 2.7.1.56), encoded by 1408443_._3_._peg_._16.
- L-Rhamnulose 1-phosphate <-> Glycerone-phosphate + L-Lactaldehyde in the cytosol. L-Rhamnulose-1-phosphate lactaldehyde-lyase (EC 4.1.2.19), encoded by 1408443_._3_._peg_._342.

Genes: 1408443_._3_._peg_._240, 1408443_._3_._peg_._16, 1408443_._3_._peg_._580, 1408443_._3_._peg_._648, 1408443_._3_._peg_._649, 1408443_._3_._peg_._342